AGORA2 Stenotrophomonas maltophilia PML168, a genome-scale metabolic model of Stenotrophomonas maltophilia PML168: subsystems with one or two reactions

Chlorocyclohexane and chlorobenzene degradation
1. 2-chloro-2,5-dihydro-5-oxofuran-2-acetate lyase (decyclizing) (2CLDHOFAL)
   2-Chloro-cis,cis-muconate + H+ <=> Hydrochloric Acid + trans-4-Carboxymethylenebut-2-en-4-olide  (cytosol)
   Genes: WP_046274228.1
2. (2R)-2-chloro-2,5-dihydro-5-oxofuran-2-acetate lyase (ring-opening) (2RCDHOFAL)
   2-Chloro-2,5-dihydro-5-oxofuran-2-acetate <=> 3-Chloro-cis,cis-muconate + H+  (cytosol)
   Genes: WP_046274228.1

Toluene degradation
1. (3S)-3-Hydroxyacyl-CoA:NAD+ oxidoreductase (3HACOAOR)
   (Hydroxymethylphenyl)succinyl-CoA + NAD+ <=> Benzoylsuccinyl-CoA + H+ + NADH  (cytosol)
   Genes: WP_019183091.1 or WP_019183457.1 or BN96_RS03605 or BN96_RS05505 or BN96_RS03010
2. 4-Carboxymethyl-4-methylbut-2-en-1,4-olide methylmutase (CMMBMM)
   4-Methylmuconolactone <=> 3-Methylmuconolactone  (cytosol)
   Genes: WP_019186188.1

Carbon fixation pathways in prokaryotes
1. 3-Hydroxypropionyl-CoA hydro-lyase (3HPCOAHL)
   3-hydroxypropanoyl-CoA(4-) <=> H2O + acryloyl-CoA(4-)  (cytosol)
   Genes: (WP_019185506.1 or WP_019185885.1 or BN96_RS03605 or BN96_RS11095 or BN96_RS05505 or WP_019184522.1 or WP_019182967.1 or WP_019182942.1 or WP_019185507.1) or (BN96_RS04475 or WP_019183263.1)
2. 3-Hydroxypropionyl-CoA Synthatase (3HPCOAS)
   3-hydroxypropanoyl-CoA(4-) + ADP + phosphate <=> 3-hydroxypropionate + ATP + CoA  (cytosol)
   Genes: BN96_RS16230

Plant polysaccharide degradation
1. UDP-apiose:apigenin 7-O-beta-D-glucoside 2-O-beta-D-apiofuranosyltransferase (ABGAFT)
   Apigenin 7-O-beta-D-glucoside + UDP-apiose <=> Apigenin 7-O-[beta-D-apiosyl-(1->2)-beta-D-glucoside] + H+ + UDP  (cytosol)
   Genes: BN96_RS03870
2. UDP-alpha-D-glucose:glycogenin alpha-D-glucosyltransferase (GAAT)
   Glycogenin + UDPglucose <=> alpha-D-Glucosylglycogenin + H+ + UDP  (cytosol)
   Genes: BN96_RS17200 or WP_019185692.1

Ether lipid metabolism
1. Acyl-CoA:1-O-alk-1-enyl-glycero-3-phosphocholine 2-O-acyltransferase (AGPCAT)
   Acyl coenzyme A + 1-Alkenylglycerophosphocholine <=> Choline plasmalogen + CoA + H+  (cytosol)
   Genes: WP_019185833.1

Stilbene, coumarine and lignin synthesis
1. Beta-D-Glucosyl-2-Coumarinate Glucohydrolase (BDG2HCGHD), EC 3.2.1.21
   cis-beta-D-Glucosyl-2-hydroxycinnamate + H2O => cis-2-coumarate + D-glucose + H+  (cytosol)
   Genes: WP_019182988.1 or BN96_RS03095

Atrazine degradation
1. biuret amidohydrolase (BUAMDH)
   Biuret + H2O <=> Allophanate + Ammonium  (cytosol)
   Genes: WP_019183586.1 or BN96_RS06155
2. Biuret amidohydrolase (BURTADH)
   Biuret + H2O + H+ <=> CO2 + Ammonium + Urea  (cytosol)
   Genes: WP_019183586.1 or BN96_RS06155

C5-branched dibasic acid metabolism
1. (3S)-citryl-CoA oxaloacetate-lyase (acetyl-CoA-forming) (CCOAOAAL)
   (3S)-Citryl-CoA <=> Acetyl-CoA + H+ + Oxaloacetate  (cytosol)
   Genes: WP_026070122.1 or BN96_RS10925

Caffeine metabolism
1. Caffeoyl-CoA:quinate O-(hydroxycinnamoyl)transferase (CCOAQNTHCT)
   Caffeoyl-CoA + Quinate <=> Chlorogenate + CoA + H+  (cytosol)
   Genes: BN96_RS05245

Steroid metabolism
1. 3alpha,7alpha,24-trihydroxy-5beta-cholestanoyl-CoA oxidoreductase (NAD) (CE5166OR)
   25(S)-trihydroxycoprostanoyl-CoA + NAD+ <=> 3a,7a-Dihydroxy-5b-24-oxocholestanoyl-CoA + H+ + NADH  (cytosol)
   Genes: BN96_RS03010 or BN96_RS05505 or BN96_RS03605 or WP_019183457.1 or WP_019183091.1
2. 20Alpha-Hydroxycholesterol, Hydrogen-Donor:Oxygen Oxidoreductase (17-Alpha-Hydroxylating) (HMR_1933), EC 1.14.99.9
   20-hydroxycholesterol + H+ + NADPH + O2 => 17Alpha,20Alpha-Dihydroxycholesterol + H2O + NADP+  (cytosol)
   Genes: WP_012480191.1

Cyanoamino acid metabolism
1. Cyanoglycoside glucohydrolase (CGGH)
   Cyanoglucoside + H2O <=> Cyanohydrin + D-glucose  (cytosol)
   Genes: BN96_RS03095 or WP_019182988.1
2. (Z)-phenylacetaldehyde-oxime hydro-lyase (PACALDOHL)
   (Z)-Phenylacetaldehyde oxime <=> Benzyl cyanide + H2O  (cytosol)
   Genes: WP_019185756.1 or BN96_RS17530

Diphthamide synthesis
1. Diphthine:ammonia ligase (ADP-forming) (DAL)
   ATP + Ammonium + Peptide diphthine <=> ADP + H+ + Peptide diphthamide + phosphate  (cytosol)
   Genes: WP_019183944.1

Heparan sulfate degradation
1. B-galactosidase (Lactulose) (GALASE_LACTL)
   H2O + Lactulose => D-Fructose + D-Galactose  (cytosol)
   Genes: 1118235.3.864_15.peg

tRNA Charging
1. glutamyl-tRNA reductase (GLUTRR), EC 1.2.1.70
   L-Glutamyl-tRNA(Glu) + H+ + NADPH => L-Glutamate 1-semialdehyde + NADP+ + tRNA (Glu)  (cytosol)
   Genes: WP_019186102.1 or BN96_RS19335
2. Glutamyl-tRNA synthetase (GLUTRS), EC 6.1.1.17
   ATP + L-glutamate + tRNA (Glu) => AMP + L-Glutamyl-tRNA(Glu) + Diphosphate  (cytosol)
   Genes: BN96_RS10725

Tetrahydrobiopterin metabolism
1. GTP Cyclohydrolase I (GTPCI), EC 3.5.4.16
   GTP + H2O => 7,8-dihydroneopterin 3-triphosphate(4-) + Formate + H+  (cytosol)
   Genes: 1118235.3.1573_1.peg
2. Tetrahydrobiopterin-4A-Carbinolamine Dehydratase (THBPT4ACAMDASE)
   4a-hydroxytetrahydrobiopterin => 6,7-dihydrobiopterin + H2O  (cytosol)
   Genes: BN96_RS02605

Glycosphingolipid metabolism
1. Beta-Galactosidase (HMR_0819), EC 3.2.1.23
   gibberellin A1(1-) + H2O => GA2 + D-Galactose  (cytosol)
   Genes: BN96_RS04580

Arachidonic acid metabolism
1. Glutathione Peroxidase (HMR_0960), EC 1.11.1.9
   5(S)-HPETE(1-) + 2 Reduced glutathione => 5(S)-HETE + Oxidized glutathione + H2O  (cytosol)
   Genes: WP_019184029.1 or BN96_RS18535 or WP_019185745.1 or BN96_RS08575 or WP_019182904.1 or WP_019185945.1 or BN96_RS02680

Biosynthesis of siderophore group nonribosomal peptides
1. isochorismatase (ICHORT), EC 3.3.2.1
   H2O + Isochorismate => 2,3-Dihydro-2,3-dihydroxybenzoate + Pyruvate  (cytosol)
   Genes: WP_019184279.1 or BN96_RS17840

Limonene and pinene degradation
1. cis-2-Methyl-5-isopropylhexa-2,5-dienal dehydrogenase (MIPHDDH)
   cis-2-Methyl-5-isopropylhexa-2,5-dienal + H2O + NAD+ <=> cis-2-Methyl-5-isopropylhexa-2,5-dienoic acid + 2 H+ + NADH  (cytosol)
   Genes: WP_019182660.1 or BN96_RS01375
2. trans-2-Methyl-5-isopropylhexa-2,5-dienal dehydrogenase (TMIPHDH)
   H2O + NAD+ + trans-2-Methyl-5-isopropylhexa-2,5-dienal <=> 2 H+ + NADH + trans-2-Methyl-5-isopropylhexa-2,5-dienoic acid  (cytosol)
   Genes: WP_019182660.1 or BN96_RS01375

Primary amine metabolism
1. N-Methyl-2-oxoglutaramate methylamidohydrolase (MOGMAH)
   H2O + N-Methyl-2-oxoglutaramate <=> 2-Oxoglutarate + methylammonium  (cytosol)
   Genes: WP_026070243.1

Naphthalene degradation
1. Spore photoproduct lyase (EC 4.1.99.-) (NP2MSUCCS)
   2-Methylnaphthalene + Fumarate => Naphthyl-2-methyl-succinic acid  (cytosol)
   Genes: WP_019182515.1

D-Arginine and D-ornithine metabolism
1. Ornithine racemase (ORNR)
   Ornithine <=> D-ornithinium(1+)  (cytosol)
   Genes: BN96_RS05505

Oxidative phosphorylation
1. Inorganic Diphosphatase (PPA), EC 3.6.1.1
   H2O + Diphosphate => H+ + 2 phosphate  (cytosol)
   Genes: BN96_RS07385 or WP_019183821.1 or BN96_RS04315

Phosphonate and phosphinate metabolism
1. Phosphonoacetate phosphonohydrolase (PPACTPNHL)
   H2O + Phosphonoacetate <=> Acetate + phosphate  (cytosol)
   Genes: WP_019183411.1

Porphyrin and chlorophyll metabolism
1. pheophorbide-a hydrolase (decarboxylating) (PPAH)
   H2O + Pheophorbide a <=> CO2 + methanol + Pyropheophorbide a  (cytosol)
   Genes: BN96_RS08850 or BN96_RS08895 or BN96_RS08920

Vitamin A metabolism
1. Retinol Dehydrogenase (All-Trans) (RDH1), EC 1.1.1.1, 1.1.1.105
   NAD+ + All-trans-Retinol <=> H+ + NADH + All-trans-Retinal  (cytosol)
   Genes: WP_019183744.1 or WP_019183693.1 or WP_019184635.1 or WP_019185056.1 or BN96_RS08800 or BN96_RS06990
2. Retinol Isomerase (11-Cis) (RETI1), EC 5.2.1.7
   All-trans-Retinol <=> 11-cis-retinol  (cytosol)
   Genes: WP_019182674.1

Bile acid synthesis
1. Palmitoyl Coenzyme A Hydrolase (RE1834C)
   choloyl-CoA(4-) + H2O => Cholate + CoA + H+  (cytosol)
   Genes: BN96_RS16230
2. Alcohol Dehydrogenase Bile Acid Biosynthesis (r0739)
   NAD+ + 5beta-cholestane-3alpha,7alpha,26-triol <=> H+ + NADH + 3alpha,7alpha-dihydroxy-5beta-cholestan-26-al  (cytosol)
   Genes: BN96_RS06990 or BN96_RS08800 or WP_019185056.1 or WP_019183744.1 or WP_019184635.1 or WP_019183693.1

Retinol metabolism
1. Retinyl-palmitate palmitohydrolase (RETPALMPH)
   Retinyl Palmitate + H2O => H+ + Hexadecanoate (n-C16:0) + All-trans-Retinol  (cytosol)
   Genes: BN96_RS04620

Isoquinoline alkaloid biosynthesis
1. (R)-reticuline:NADP+ oxidoreductase (RTCLNOR)
   1,2-Dehydroreticulinium + NADPH <=> NADP+ + (R)-Reticuline  (cytosol)
   Genes: WP_019183894.1

Carbon fixation in photosynthetic organisms
1. Sedoheptulose 1,7-bisphosphate 1-phosphohydrolase (S17BPH)
   H2O + Sedoheptulose 1,7-bisphosphate => phosphate + Sedoheptulose 7-phosphate  (cytosol)
   Genes: BN96_RS03175